Butanoate metabolism - Mycobacterium avium subsp. paratuberculosis K-10
KEGG pathway mpa00650
Organism: Mycobacterium avium subsp. paratuberculosis K-10 (Prokaryotes > Bacteria > Actinomycetota > Mycobacterium)
The steps and any description are KEGG's general ones. This genome's genes are matched to them by orthology.
Class: Metabolism > Carbohydrate metabolism

GABA (gamma-Aminobutyrate) shunt (module M00027, complete in this genome)
1) L-Glutamate => 4-Aminobutanoate. L-Glutamate <=> 4-Aminobutanoate + CO2 (R00261, EC 4.1.1.15). Catalysed by glutamate decarboxylase: gadB (MAP_4257).
2) 4-Aminobutanoate <=> Succinate semialdehyde. 4-Aminobutanoate + 2-Oxoglutarate <=> Succinate semialdehyde + L-Glutamate (R01648, EC 2.6.1.19). Catalysed by 4-aminobutyrate aminotransferase / (S)-3-amino-2-methylpropionate transaminase / 5-aminovalerate transaminase: gabT (MAP_1041c).
3) Succinate semialdehyde => Succinate. Succinate semialdehyde + NAD+ + H2O <=> Succinate + NADH + H+ (R00713, EC 1.2.1.16). Catalysed by succinate-semialdehyde dehydrogenase / glutarate-semialdehyde dehydrogenase: gabD2 (MAP_3673c). Alternatively: Succinate semialdehyde + NADP+ + H2O <=> Succinate + NADPH + H+ (R00714, EC 1.2.1.16, 1.2.1.79). Catalysed by succinate-semialdehyde dehydrogenase / glutarate-semialdehyde dehydrogenase: gabD2.

Further reactions
* Acetyl-CoA <=> Acetoacetyl-CoA. 2 Acetyl-CoA <=> CoA + Acetoacetyl-CoA (R00238, EC 2.3.1.16, 2.3.1.9). Catalysed by acetyl-CoA C-acetyltransferase: MAP_0542c, MAP_0686, fadA (MAP_0789), MAP_0898, MAP_1021c, MAP_1577, fadA (MAP_1714), MAP_2060c, MAP_2384, fadA3 (MAP_2407c), fadA4 (MAP_2436c), fadA2 (MAP_3693).
* (S)-3-Hydroxy-3-methylglutaryl-CoA => Acetoacetate + Acetyl-CoA. (S)-3-Hydroxy-3-methylglutaryl-CoA <=> Acetyl-CoA + Acetoacetate (R01360, EC 4.1.3.4). Catalysed by hydroxymethylglutaryl-CoA lyase: MAP_3194.
* Acetoacetate <=> Acetoacetyl-CoA. Succinyl-CoA + Acetoacetate <=> Succinate + Acetoacetyl-CoA (R00410, EC 2.8.3.5). Catalysed by 3-oxoacid CoA-transferase: scoB (MAP_3861).
* Succinate <=> Fumarate. Quinone + Succinate <=> Hydroquinone + Fumarate (R02164, EC 1.3.5.1). Catalysed by succinate dehydrogenase flavoprotein subunit: sdhA (MAP_3443), MAP_3698c; succinate dehydrogenase iron-sulfur subunit: sdhB (MAP_3444), MAP_3697c; succinate dehydrogenase cytochrome b subunit: sdhC (MAP_3441); succinate dehydrogenase membrane anchor subunit: sdhD (MAP_3442).
* Pyruvate => (S)-2-Acetolactate. (S)-2-Acetolactate + CO2 <=> 2 Pyruvate (R00226, EC 2.2.1.6). Catalysed by acetolactate synthase I/II/III large subunit: ilvX (MAP_0553), MAP_1873c, MAP_3000c, ilvB (MAP_3038c), MAP_3512, ilvB (MAP_3675), MAP_4208; acetolactate synthase I/III small subunit: ilvN (MAP_3037c).
* Pyruvate => Acetyl-CoA. 2 Reduced ferredoxin + Acetyl-CoA + CO2 + 2 H+ <=> 2 Oxidized ferredoxin + Pyruvate + CoA (R01196, EC 1.2.7.11). Catalysed by 2-oxoglutarate/2-oxoacid ferredoxin oxidoreductase subunit alpha: MAP_2277c; 2-oxoglutarate/2-oxoacid ferredoxin oxidoreductase subunit beta: MAP_2276c.
* Butanal => Butanoyl-CoA. Butanal + CoA + NAD+ <=> Butanoyl-CoA + NADH + H+ (R01172, EC 1.2.1.10). Catalysed by acetaldehyde dehydrogenase: MAP_0532.
* Crotonoyl-CoA <=> (S)-3-Hydroxybutanoyl-CoA. (S)-3-Hydroxybutanoyl-CoA <=> Crotonoyl-CoA + H2O (R03026, EC 4.2.1.17). Catalysed by enoyl-CoA hydratase: echA8 (MAP_1017c), echA12 (MAP_1197), echA14 (MAP_2306), echA17 (MAP_3087c); 3-hydroxyacyl-CoA dehydrogenase / enoyl-CoA hydratase / 3-hydroxybutyryl-CoA epimerase: fadB (MAP_0790), fadB (MAP_1715).
* (S)-3-Hydroxybutanoyl-CoA <=> Acetoacetyl-CoA. (S)-3-Hydroxybutanoyl-CoA + NAD+ <=> Acetoacetyl-CoA + NADH + H+ (R01975, EC 1.1.1.35). Catalysed by 3-hydroxyacyl-CoA dehydrogenase / enoyl-CoA hydratase / 3-hydroxybutyryl-CoA epimerase: fadB.
* (S)-3-Hydroxybutanoyl-CoA <=> Acetoacetyl-CoA. (S)-3-Hydroxybutanoyl-CoA + NADP+ <=> Acetoacetyl-CoA + NADPH + H+ (R01976, EC 1.1.1.157). Catalysed by 3-hydroxybutyryl-CoA dehydrogenase: fadB2 (MAP_3962).
* (S)-3-Hydroxybutanoyl-CoA <=> (R)-3-Hydroxybutanoyl-CoA (R03276, EC 5.1.2.3). Catalysed by 3-hydroxyacyl-CoA dehydrogenase / enoyl-CoA hydratase / 3-hydroxybutyryl-CoA epimerase: fadB.

Compounds on the reference map, across all species
Pyruvate; Acetyl-CoA; L-Glutamate; 2-Oxoglutarate; Succinate; Succinyl-CoA; Fumarate; Methanol; Butanoyl-CoA; Acetoacetate; Acetone; Succinate semialdehyde; Butanoic acid; Acetoacetyl-CoA; 4-Aminobutanoate; (S)-3-Hydroxy-3-methylglutaryl-CoA; (R)-Malate; Diacetyl; (R)-Acetoin; Crotonoyl-CoA; 4-Hydroxybutanoic acid; (R)-3-Hydroxybutanoate; (S)-3-Hydroxybutanoyl-CoA; Maleic acid; Butanal; (S)-Acetoin; Propan-2-ol; Vinylacetyl-CoA; Glutaconyl-1-CoA; Butanoylphosphate; 2-Hydroxyglutarate; (R,R)-Butane-2,3-diol; (S,S)-Butane-2,3-diol; 2-Hydroxyglutaryl-CoA; (R)-3-Hydroxybutanoyl-CoA; (R)-3-((R)-3-Hydroxybutanoyloxy)butanoate; (S)-2-Acetolactate; 1-Butanol; Poly-beta-hydroxybutyrate; 3-Butynoate; 3-Butyn-1-al; 3-Butyn-1-ol; 4-Hydroxybutyryl-CoA; Methyl acetate; meso-2,3-Butanediol; Propane; Butane

Modules complete in this genome
* GABA (gamma-Aminobutyrate) shunt (M00027)

Related pathways
* Glycolysis / Gluconeogenesis; Citrate cycle (TCA cycle); Alanine, aspartate and glutamate metabolism; Arginine and proline metabolism; Pyruvate metabolism; Vitamin B6 metabolism
